Tetrahydrobiopterin metabolism in Escherichia coli PA24
Subsystem of AGORA2 Escherichia coli PA24, a genome-scale metabolic model of Escherichia coli PA24, version 2.01. It holds 3 reactions and 2 genes.

reaction | equation | compartment | EC | gene rule | PMID
6, 7-Dihydropteridine Reductase | 6,7-dihydrobiopterin + H+ + NADH → NAD+ + 5,6,7,8-tetrahydrobiopterin | cytosol | 1.5.1.34 | ECPA24_RS21785 | -
GTP Cyclohydrolase I | GTP + H2O → 7,8-dihydroneopterin 3-triphosphate(4-) + Formate + H+ | cytosol | 3.5.4.16 | 1005499.3.2787_1.peg | -
NADPH:6, 7-Dihydropteridine Oxidoreductase Ec:1.5.1.34 | 6,7-dihydrobiopterin + H+ + NADPH → NADP+ + 5,6,7,8-tetrahydrobiopterin | cytosol | - | ECPA24_RS21785 | -